Cysteine and methionine metabolism in an organism or community that the file does not name
Subsystem of S42_minglc_871_04-11-2021 (andreas-wagner-uzh/community-assembly-2022), a genome-scale metabolic model of an organism or community that the file does not name. It holds 11 reactions.
The model file names no subsystems; reactions are grouped by the subsystem or pathway that their identifiers have in BiGG, VMH, KEGG or MetaCyc, so a group may be only a fragment of its pathway.

1. Acetyl-CoA:L-homoserine O-acetyltransferase (R01776)
   Acetyl-CoA + hom-L → CoA + O-Acetyl-L-homoserine  (cytosol)

2. O-Acetyl-L-homoserine succinate-lyase (adding cysteine) (R03217)
   L-Cysteine + O-Acetyl-L-homoserine → Acetate + (2R)-2-azaniumyl-4-{[(2R)-2-azaniumyl-2-carboxylatoethyl]sulfanyl}butanoate  (cytosol)

3. 3-Mercaptopyruvate:cyanide sulfurtransferase (R03105)
   Sulfite + mercppyr → Pyruvate + H+ + tsul  (cytosol)

4. L-Cysteine L-homocysteine-lyase (deaminating) (R00782)
   H2O + L-Cysteine ⇌ NH3 + Pyruvate + H2S  (cytosol)

5. S-Adenosyl-L-methionine methylthioadenosine-lyase (R00179)
   S-Adenosyl-L-methionine → 5mta + 1-Aminocyclopropane-1-carboxylate  (cytosol)

6. 5-(Methylthio)-2,3-dioxopentyl-phosphate phosphohydrolase (R07395)
   H2O + 2,3-diketo5-methylthio-1-phosphopentane → Phosphate + 1,2-dihydroxy-3-keto-5-methylthiopentene  (cytosol)

7. L-Cysteine:oxygen oxidoreductase (R00893)
   O2 + L-Cysteine → 3sala  (cytosol)

8. 3-Sulfino-L-alanine:2-oxoglutarate aminotransferase (R02619)
   2-Oxoglutarate + 3sala → L-Glutamate + 3-Sulfinopyruvate  (cytosol)

9. Glutathione:cystine oxidoreductase (R01113)
   2 GSH + L-Cystine → 2 L-Cysteine + gthox  (cytosol)

10. NADH:L-cystine oxidoreductase (R00892)
   NAD + 2 L-Cysteine ⇌ NADH + H+ + L-Cystine  (cytosol)

11. L-2-Amino-3-mercaptopropionic acid racemase (R00903)
   L-Cysteine → D-Cysteine  (cytosol)